One subsystem of AGORA2 Lactobacillus brevis ATCC 367, a genome-scale metabolic model of Lactobacillus brevis ATCC 367, version 2.01: 8 reactions and 6 genes.
Reactions are grouped by the subsystem they have in other AGORA2 strains.

- apoprotein + CoA → acyl carrier protein + H+ + adenosine 3,5-bismonophosphate(4-) in the cytoplasm. acyl-carrier protein synthase (EC 2.7.8.7), encoded by 387344.13.peg.497. MetaNetX MNXR81542.
- 2-Dehydropantoate + H+ + NADPH ⇌ NADP+ + (R)-Pantoate in the cytoplasm. 2 dehydropantoate 2 reductase (EC 1.1.1.169), encoded by 387344.13.peg.2032. MetaNetX MNXR1788.
- ATP + (R)-Pantothenate → D-4-Phosphopantothenate + ADP + H+ in the cytoplasm. Pantothenate Kinase (EC 2.7.1.33), encoded by 387344.13.peg.1656. Rhea 16376; KEGG R03018; MetaNetX MNXR103050.
- D-4-Phosphopantothenate + ATP + L-cysteine → N-((R)-4-Phosphopantothenoyl)-L-cysteine + AMP + H+ + Diphosphate in the cytoplasm. Phosphopantothenate-Cysteine Ligase (EC 6.3.2.-, 6.3.2.5), encoded by 387344.13.peg.940. Rhea 25159; KEGG R04230; MetaNetX MNXR103120.
- N-((R)-4-Phosphopantothenoyl)-L-cysteine + H+ → CO2 + Pantetheine 4-phosphate in the cytoplasm. Phosphopantothenoylcysteine Decarboxylase (EC 4.1.1.36), encoded by 387344.13.peg.940. Rhea 16796; KEGG R03269; MetaNetX MNXR103098.
- ATP + H+ + Pantetheine 4-phosphate → Dephospho-CoA + Diphosphate in the cytoplasm. Phosphopantetheine Adenylyltransferase (Ec 2.7.7.3), encoded by 387344.13.peg.1325. MetaNetX MNXR4514.
- ATP + Dephospho-CoA → ADP + CoA + H+ in the cytoplasm. Dephospho Coenzyme A Kinase (EC 2.7.1.24), encoded by 387344.13.peg.1012. Rhea 18248; KEGG R00130; MetaNetX MNXR97762.
- D-4-Phosphopantothenate + CTP + L-cysteine → N-((R)-4-Phosphopantothenoyl)-L-cysteine + CMP + H+ + Diphosphate in the cytoplasm. (R)-4-Phosphopantothenate:L-Cysteine Ligase Ec:6.3.2.5, encoded by 387344.13.peg.940. MetaNetX MNXR4400.

Subsystem: CoA synthesis